AGORA2 Bacillus cereus VD107: Starch and sucrose metabolism
Organism: Bacillus cereus VD107
22 reactions and 19 genes.

reaction | equation | compartment | EC | gene rule | PMID
Alpha-Amylase, Extracellular (Strch1 -> Strch2) | 8 H2O + starch, structure 1 (1,6-{7[1,4-Glc], 4[1,4-Glc]}) => 8 D-glucose + starch, structure 2 (1,6-{2[1,4-Glc], [1,4-Glc]}) | extracellular space | - | - | -
Oligo-1, 6-Glucosidase (Strch2 ->Strch3), Extracellular | H2O + starch, structure 2 (1,6-{2[1,4-Glc], [1,4-Glc]}) => D-glucose + Maltose | extracellular space | - | - | -
Alpha-Amylase, Extracellular (Glygn2 -> Glygn4) | glycogen, structure 2 (glycogenin-1,6-{7[1,4-Glc], 4[1,4-Glc]}) + 8 H2O => 8 D-glucose + glycogen, structure 4 (glycogenin-1,6-{2[1,4-Glc], [1,4-Glc]}) | extracellular space | - | - | -
Oligo-1, 6-Glucosidase (Glygn4 -> Glygn5), Extracellular | glycogen, structure 4 (glycogenin-1,6-{2[1,4-Glc], [1,4-Glc]}) + H2O => D-glucose + glycogen, structure 5 (glycogenin-2[1,4-Glc]) | extracellular space | - | - | -
Glucoamylase, Extracellular (Glygn5 -> Malt) | glycogen, structure 5 (glycogenin-2[1,4-Glc]) + H2O => Tyr-194 of apo-glycogenin protein (primer for glycogen synthesis) + Maltose | extracellular space | - | - | -
1,4-beta-D-Glucan glucohydrolase | cellobiose + H2O => 2 D-glucose | cytosol | 3.2.1.21 | IIM_RS10325 or IIM_RS01145 or IIM_RS13260 | -
beta-glucosidase (methyl-alpha-D-glucoside) | H2O + alpha-Methyl-D-glucoside <=> D-glucose + methanol | cytosol | 3.2.1.21 | IIM_RS13260 or IIM_RS01145 or IIM_RS10325 | -
beta-glucosidase | H2O + beta-Methylglucoside <=> D-glucose + methanol | cytosol | 3.2.1.21 | IIM_RS13260 or IIM_RS10325 or IIM_RS01145 | -
Sucrose:sucrose 1F-beta-D-fructosyltransferase | 2 Sucrose <=> 1F-beta-D-Fructosylsucrose + D-glucose | cytosol | - | IIM_RS23405 or WP_002174818.1 or WP_002173816.1 or IIM_RS17705 | -
Maltodextrin glucosidase (dextrin) | Dextrin + 5 H2O => 6 D-glucose | cytosol | 3.2.1.20 | WP_002173249.1 or WP_002174667.1 or IIM_RS14520 | -
glycogen synthase (ADPGlc) | ADP alpha-D-glucoside(2-) => ADP + Glycogen + H+ | cytosol | 2.4.1.21 | IIM_RS18575 | -
glycogen phosphorylase | Glycogen + phosphate => D-Glucose 1-phosphate | cytosol | - | IIM_RS18570 or WP_002173974.1 | -
3 phospho D glyceroyl phosphate alpha D glucose 1 phosphate 6 phosphotransferase | 3-Phospho-D-glyceroyl phosphate + D-Glucose 1-phosphate <=> 3-Phospho-D-glycerate + Alpha-D-Glucose 1,6-bisphosphate | cytosol | - | IIM_RS17235 | -
Isomaltose 6-alpha-D-glucanohydrolase | H2O + Isomaltose, Brachiose => 2 D-glucose | cytosol | 3.2.1.10 | WP_002174667.1 or IIM_RS14520 or WP_002173249.1 | -
Maltodextrin glucosidase (maltoheptaose) | H2O + maltoheptaose => D-glucose + Maltohexaose | cytosol | 3.2.1.1 | IIM_RS14520 or WP_002174667.1 or WP_002173249.1 | -
Maltodextrin glucosidase (maltohexaose) | H2O + Maltohexaose => D-glucose + maltopentaose | cytosol | 3.2.1.1 | WP_002174667.1 or IIM_RS14520 or WP_002173249.1 | -
Maltodextrin glucosidase (maltopentaose) | H2O + maltopentaose => D-glucose + Maltotetraose | cytosol | 3.2.1.1 | WP_002173249.1 or IIM_RS14520 or WP_002174667.1 | -
Maltodextrin glucosidase (maltotetraose) | H2O + Maltotetraose => D-glucose + maltotriose | cytosol | 3.2.1.1 | WP_002173249.1 or IIM_RS14520 or WP_002174667.1 | -
Maltodextrin Glucosidase (Maltotriose) | H2O + maltotriose => D-glucose + Maltose | cytosol | 3.2.1.20 | WP_002173249.1 or IIM_RS14520 or WP_002174667.1 | -
Alpha-Glucosidase | H2O + Maltose => 2 D-glucose | cytosol | 3.2.1.20 | (IIM_RS14520 or WP_002174667.1 or WP_002173249.1) or IIM_RS22540 | -
maltose O-acetyltransferase | Acetyl-CoA + Maltose <=> Acetyl-maltose + CoA | cytosol | 2.3.1.79 | (IIM_RS17545 or WP_002173785.1) or IIM_RS08195 | -
trehalose-6-phosphate hydrolase | H2O + alpha,alpha-Trehalose 6-phosphate => D-Glucose 6-phosphate + D-glucose | cytosol | 3.2.1.93 | IIM_RS23555 | -